KBase model GCF_000283595.1: Glyoxylate and dicarboxylate metabolism
Organism: Rickettsia japonica YH
3 reactions.
The model file names no subsystems; reactions are grouped by the subsystem or pathway that their identifiers have in BiGG, VMH, KEGG or MetaCyc, so a group may be only a fragment of its pathway.

reaction | equation | compartment | EC | gene rule | PMID
glycine synthase | NADH + CO2 + NH3 + 5-10-Methylenetetrahydrofolate → NAD + Glycine + Tetrahydrofolate | cytosol | 1.4.4.2, 1.8.1.4, 2.1.2.10 | - | -
glycolaldehyde:NAD+ oxidoreductase | H2O + NAD + Glycolaldehyde → NADH + 2 H+ + Glycolate | cytosol | 1.2.1.21 | - | -
Glycolate:oxygen 2-oxidoreductase | O2 + Glycolate → H2O2 + Glyoxalate | cytosol | 1.1.3.15 | - | -